L_helveticus_CNRZ32 (BioSystemsUM/lab_models): Cofactor and Prosthetic Group Metabolism
Organism: an organism or community that the file does not name
5 reactions and 4 genes.
The model file names no subsystems; reactions are grouped by the subsystem or pathway that their identifiers have in BiGG, VMH, KEGG or MetaCyc, so a group may be only a fragment of its pathway.

- ATP + GTP -> AMP + Guanosine 3-diphosphate 5-triphosphate + H+ in the cytoplasm. ATP:GTP 3'-diphosphotransferase (EC 2.7.6.5), encoded by LHE_RS15285 or LHE_RS16900.
- Malonyl-[acp] methyl ester + H+ + Malonyl acyl carrier protein <-> 3-Ketoglutaryl-[acp] methyl ester + Acyl carrier Protein + CO2 in the cytoplasm. Malonyl-ACP methyl ester C-acyltransferase decarboxylating, encoded by fabF [LHE_RS12925].
- 3-Ketoglutaryl-[acp] methyl ester + H+ + NADPH <-> 3-Hydroxyglutaryl-acyl-carrier protein methyl ester + NADP+ in the cytoplasm. 3-Ketoglutaryl-ACP methyl ester reduction, encoded by LHE_RS15355.
- Glutaryl-acyl-carrier protein methyl ester + H+ + Malonyl acyl carrier protein <-> 3-Ketopimeloyl-[acp] methyl ester + Acyl carrier Protein + CO2 in the cytoplasm. Enoylglutaryl-ACP methyl ester C-acyltransferase decarboxylating, encoded by fabF [LHE_RS12925].
- 3-Ketopimeloyl-[acp] methyl ester + H+ + NADPH -> 3-Hydroxypimeloyl-acyl-carrier protein methyl ester + NADP+ in the cytoplasm. 3-Ketopimeloyl-ACP methyl ester reductase, encoded by LHE_RS15355.